Organism: Mus musculus
Category: Metabolic

Summary
A triglyceride (TG, triacylglycerol, TAG, or triacylglyceride) is an ester derived from glycerol and three fatty acids. Triglycerides are the main constituents of body fat in humans and other animals, as well as vegetable fat. They are also present in the blood to enable the bidirectional transference of adipose fat and blood glucose from the liver, and are a major component of human skin oils (Wikipedia). De novo biosynthesis of triglycerides is also known as the phosphatidic acid pathway, and it is mainly associated with the liver and adipose tissue. All membrane-localized enzymes are coloured dark green in the image. First, dihydroxyacetone phosphate (or glycerone phosphate) from glycolysis is used by the cytosolic enzyme glycerol-3-phosphate dehydrogenase [NAD(+)] to synthesize sn-glycerol 3-phosphate. Second, the mitochondrial outer membrane enzyme glycerol-3-phosphate acyltransferase esterifies an acyl-group to the sn-1 position of sn-glycerol 3-phosphate to form 1-acyl-sn-glycerol 3-phosphate (lysophosphatidic acid or LPA). The next three steps are localized to the endoplasmic reticulum membrane. The enzyme 1-acyl-sn-glycerol-3-phosphate acyltransferase converts LPA into phosphatidic acid (1,2-diacyl-sn-glycerol 3-phosphate) by esterifying an acyl-group to the sn-2 position of the glycerol backbone. Next, magnesium-dependent phosphatidate phosphatase catalyzes the conversion of phosphatidic acid into diacylglycerol. Last, the enzyme diacylglycerol O-acyltransferase synthesizes triacylglycerol from diacylglycerol and a fatty acyl-CoA.

Reactions and transport
1. NADH + Dihydroxyacetone phosphate + Hydrogen Ion => NAD + Glycerol 3-phosphate; catalyst: Glycerol-3-phosphate dehydrogenase [NAD(+)], cytoplasmic (Gpd1)
2. Myristoleoyl-CoA + Glycerol 3-phosphate => Coenzyme A + LPA(14:1(9Z)/0:0); catalyst: Glycerol-3-phosphate acyltransferase 1, mitochondrial (Gpam)
3. Transport: LPA(14:1(9Z)/0:0) [Mitochondrial Outer Membrane] => LPA(14:1(9Z)/0:0) [Endoplasmic Reticulum Membrane]
4. LPA(14:1(9Z)/0:0) + Eicosatetraenoyl-CoA => Coenzyme A + PA(14:1(9Z)/20:4(8Z,11Z,14Z,17Z)); catalyst: 1-acyl-sn-glycerol-3-phosphate acyltransferase beta (Agpat2)
5. Water + PA(14:1(9Z)/20:4(8Z,11Z,14Z,17Z)) => DG(14:1(9Z)/20:4(8Z,11Z,14Z,17Z)/0:0) + Phosphate; catalyst: Phosphatidate phosphatase LPIN1 (Lpin1)
6. DG(14:1(9Z)/20:4(8Z,11Z,14Z,17Z)/0:0) + Eicosatetraenoyl-CoA => Coenzyme A + TG(14:1(9Z)/20:4(8Z,11Z,14Z,17Z)/20:4(8Z,11Z,14Z,17Z)); catalyst: Diacylglycerol O-acyltransferase 1 (Dgat1)

Linked pathways
Glycolysis via Dihydroxyacetone phosphate

Proteins
Diacylglycerol O-acyltransferase 1 (Dgat1, Q9Z2A7); Glycerol-3-phosphate acyltransferase 1, mitochondrial (Gpam, Q61586); Phosphatidate phosphatase LPIN1 (Lpin1, Q91ZP3); 1-acyl-sn-glycerol-3-phosphate acyltransferase beta (Agpat2, Q8K3K7); Glycerol-3-phosphate dehydrogenase [NAD(+)], cytoplasmic (Gpd1, P13707)

Metabolites
Coenzyme A; DG(14:1(9Z)/20:4(8Z,11Z,14Z,17Z)/0:0); Dihydroxyacetone phosphate; Eicosatetraenoyl-CoA; Glycerol 3-phosphate; Hydrogen Ion; LPA(14:1(9Z)/0:0); Myristoleoyl-CoA; NAD; NADH; PA(14:1(9Z)/20:4(8Z,11Z,14Z,17Z)); Phosphate; TG(14:1(9Z)/20:4(8Z,11Z,14Z,17Z)/20:4(8Z,11Z,14Z,17Z)); Water

Pathway: De Novo Triacylglycerol Biosynthesis TG(14:1(9Z)/20:4(8Z,11Z,14Z,17Z)/20:4(8Z,11Z,14Z,17Z)) (SMP0064678, PW065688)